AGORA 1.03 Methyloversatilis universalis FAM5: Glycolysis/gluconeogenesis
Organism: Methyloversatilis universalis FAM5
24 reactions and 30 genes.

1. alcohol dehydrogenase (ethanol) (ALCD2x), EC 1.1.1.1, 1.1.1.71
   ethanol + NAD+ ⇌ acetaldehyde + H+ + NADH  (cytosol)
   Genes: ((g.3.peg.2519 or g.3.peg.1786 or g.3.peg.3691)) or ((g.3.peg.3691 or g.3.peg.1786 or g.3.peg.2519))

2. Aldehyde Dehydrogenase (Acetaldehyde, NAD) (ALDD2x), EC 1.2.1.3, 1.2.1.5
   acetaldehyde + H2O + NAD+ → acetate + 2 H+ + NADH  (cytosol)
   Genes: g.3.peg.3800

3. Acetyl Coenzyme A Synthetase (ACS), EC 6.2.1.1
   acetate + ATP + CoA → Acetyl-CoA + AMP + Diphosphate  (cytosol)
   Genes: 1000565.3.peg.2747

4. pyruvate dehydrogenase (dihydrolipoamide) reversible (PDHbr), EC 2.3.1.12, 2.3.1.168
   S-Acetyldihydrolipoamide + CoA ⇌ Acetyl-CoA + dihydrolipoamide  (cytosol)
   Genes: ((g.3.peg.1612)) or ((g.3.peg.295))

5. pyruvate dehydrogenase (dihydrolipoamide dehydrogenase) (PDHc)
   dihydrolipoamide + NAD+ → H+ + lipoamide + NADH  (cytosol)
   Genes: ((g.3.peg.1090)) or ((g.3.peg.811)) or ((g.3.peg.1726))

6. pyruvate dehydrogenase (lipoamide) (PDHa), EC 1.2.4.1
   H+ + lipoamide + pyruvate → S-Acetyldihydrolipoamide + CO2  (cytosol)

7. Enolase (ENO), EC 4.2.1.11
   D-Glycerate 2-phosphate ⇌ H2O + Phosphoenolpyruvate  (cytosol)
   Genes: 1000565.3.peg.514

8. Pyruvate Kinase (PYK), EC 2.7.1.40
   ADP + H+ + Phosphoenolpyruvate → ATP + pyruvate  (cytosol)
   Genes: g.3.peg.1953

9. L-Lactate Dehydrogenase (LDH_L), EC 1.1.1.27
   (S)-lactate + NAD+ ⇌ H+ + NADH + pyruvate  (cytosol)
   Genes: ((g.3.peg.3401)) or ((g.3.peg.3401))

10. phosphoenolpyruvate synthase (PPS), EC 2.7.9.2
   ATP + H2O + pyruvate → AMP + 2 H+ + Phosphoenolpyruvate + phosphate  (cytosol)
   Genes: g.3.peg.3242

11. Phosphoenolpyruvate Carboxykinase (GTP) (PEPCK)
   GTP + Oxaloacetate → CO2 + GDP + Phosphoenolpyruvate  (cytosol)
   Genes: 1000565.3.peg.310

12. Phosphofructokinase (PFK_2), EC 2.7.1.11, 2.7.1.144, 2.7.1.56
   ATP + D-Tagatose 6-phosphate → ADP + H+ + D-Tagatose 1,6-biphosphate  (cytosol)
   Genes: g.3.peg.847

13. Phosphoglycerate Mutase (PGM), EC 5.4.2.1, 5.4.2.11, 5.4.2.12
   D-Glycerate 2-phosphate ⇌ 3-Phospho-D-glycerate  (cytosol)
   Genes: 1000565.3.peg.1896 or 1000565.3.peg.2756 or 1000565.3.peg.36

14. Phosphoglycerate Kinase (PGK), EC 2.7.2.3
   3-Phospho-D-glycerate + ATP ⇌ 3-Phospho-D-glyceroyl phosphate + ADP  (cytosol)
   Genes: 1000565.3.peg.2212

15. Glyceraldehyde-3-Phosphate Dehydrogenase (GAPD), EC 1.2.1.12, 1.2.1.59
   Glyceraldehyde 3-phosphate + NAD+ + phosphate ⇌ 3-Phospho-D-glyceroyl phosphate + H+ + NADH  (cytosol)
   Genes: 1000565.3.peg.2213

16. Phosphoglucomutase (PGMT), EC 5.4.2.2, 5.4.2.5, 5.4.2.8
   D-Glucose 1-phosphate ⇌ D-Glucose 6-phosphate  (cytosol)

17. alpha-D-Glucose 6-phosphate ketol-isomerase (G6PI), EC 5.1.3.15, 5.3.1.9
   D-Glucose 6-phosphate ⇌ beta-D-glucose 6-phosphate  (cytosol)
   Genes: g.3.peg.557

18. beta-D-Glucose 6-phosphate ketol-isomerase (G6PI3), EC 5.3.1.9
   beta-D-glucose 6-phosphate ⇌ D-Fructose 6-phosphate  (cytosol)
   Genes: g.3.peg.557

19. Phosphofructokinase (PFK), EC 2.7.1.11
   ATP + D-Fructose 6-phosphate → ADP + D-Fructose 1,6-bisphosphate + H+  (cytosol)
   Genes: g.3.peg.847

20. Fructose-Bisphosphate Aldolase (FBA), EC 4.1.2.13
   D-Fructose 1,6-bisphosphate ⇌ Dihydroxyacetone phosphate + Glyceraldehyde 3-phosphate  (cytosol)
   Genes: 1000565.3.peg.2210 or 1000565.3.peg.3027

21. Triose-Phosphate Isomerase (TPI), EC 5.3.1.1
   Dihydroxyacetone phosphate ⇌ Glyceraldehyde 3-phosphate  (cytosol)
   Genes: 1000565.3.peg.341

22. Fructose-Bisphosphatase (FBP), EC 3.1.3.11
   D-Fructose 1,6-bisphosphate + H2O → D-Fructose 6-phosphate + phosphate  (cytosol)
   Genes: 1000565.3.peg.2217 or 1000565.3.peg.3023 or 1000565.3.peg.815

23. Pyrophosphate--fructose 6-phosphate 1-phosphotransferase, beta subunit (EC 2.7.1.90) (PFK(ppi))
   D-Fructose 6-phosphate + Diphosphate → D-Fructose 1,6-bisphosphate + H+ + phosphate  (cytosol)
   Genes: 1000565.3.peg.1304

24. Glucose-6-Phosphate Isomerase (PGI), EC 5.3.1.9
   D-Glucose 6-phosphate ⇌ D-Fructose 6-phosphate  (cytosol)
   Genes: 1000565.3.peg.1736